One subsystem of Pseudomonas_SEED_model (SystemsBioinformatics/pub-data), a genome-scale metabolic model of Pseudomonas putida KT2440: 12 reactions and 13 genes.
The model file names no subsystems; reactions are grouped by the subsystem or pathway that their identifiers have in BiGG, VMH, KEGG or MetaCyc, so a group may be only a fragment of its pathway.

1. 2 3 Dihydroxy 3 methylbutanoate hydro lyase, EC 4.2.1.9
   2,3-Dihydroxy-isovalerate -> H2O + 3-Methyl-2-oxobutanoate  (cytosol_0)
   Genes: PP_5128
   Note: PROTEIN_ASSOCIATION:PP_5128

2. 5 10 Methylenetetrahydrofolate 3 methyl 2 oxobutanoate hydroxymethyltransferase, EC 2.1.2.11
   H2O + 3-Methyl-2-oxobutanoate + 5-10-Methylenetetrahydrofolate <-> Tetrahydrofolate + 2-Dehydropantoate  (cytosol_0)
   Genes: PP_4699 or PP_4822
   Note: PROTEIN_ASSOCIATION:(PP_4699 or PP_4822)

3. Pantoate NADP plus 2 oxidoreductase, EC 1.1.1.169
   NADP + Pantoate <-> H+ + NADPH + 2-Dehydropantoate  (cytosol_0)
   Genes: (PP_2325 or PP_1351 or PP_2998) or (PP_2998 or PP_2325 or PP_1351)
   Note: PROTEIN_ASSOCIATION:((PP_2325 or PP_1351 or PP_2998) or (PP_2998 or PP_2325 or PP_1351))

4. pantetheine amidohydrolase, EC 3.5.1.92
   H2O + Pantetheine <-> PAN + Cysteamine  (cytosol_0)
   Genes: PP_4475
   Note: PROTEIN_ASSOCIATION:PP_4475

5. ATP pantothenate 4 phosphotransferase, EC 2.7.1.33
   ATP + PAN <-> H+ + ADP + 4-phosphopantothenate  (cytosol_0)
   Genes: PP_0438
   Note: PROTEIN_ASSOCIATION:PP_0438

6. 4 Phosphopantothenate L cysteine ligase, EC 6.3.2.5
   L-Cysteine + CTP + 4-phosphopantothenate -> PPi + 2 H+ + CMP + (R)-4'-Phosphopantothenoyl-L-cysteine  (cytosol_0)
   Genes: PP_5285
   Note: PROTEIN_ASSOCIATION:PP_5285

7. N R 4 Phosphopantothenoyl L cysteine carboxy lyase, EC 4.1.1.36
   H+ + (R)-4'-Phosphopantothenoyl-L-cysteine -> CO2 + Phosphopantetheine  (cytosol_0)
   Genes: PP_5285 and PP_5285
   Note: PROTEIN_ASSOCIATION:(PP_5285 and PP_5285)

8. ATP pantetheine 4 phosphate adenylyltransferase, EC 2.7.7.3
   ATP + Phosphopantetheine <-> PPi + Dephospho-CoA  (cytosol_0)
   Genes: PP_5123
   Note: PROTEIN_ASSOCIATION:PP_5123

9. ATP dephospho CoA 3 phosphotransferase, EC 2.7.1.24
   ATP + Dephospho-CoA -> H+ + ADP + CoA  (cytosol_0)
   Genes: PP_0631
   Note: PROTEIN_ASSOCIATION:PP_0631

10. 4 Phosphopantothenate L cysteine ligase, EC 6.3.2.5, 6.3.2.51
   ATP + L-Cysteine + 4-phosphopantothenate -> PPi + 2 H+ + AMP + (R)-4'-Phosphopantothenoyl-L-cysteine  (cytosol_0)
   Genes: PP_5285
   Note: PROTEIN_ASSOCIATION:PP_5285

11. Acyl carrier protein 4 pantetheine phosphohydrolase, EC 3.1.4.14
   H2O + ACP -> 2 H+ + Phosphopantetheine + apo-ACP  (cytosol_0)
   Genes: PP_0922
   Note: PROTEIN_ASSOCIATION:PP_0922

12. CoA apo acyl carrier protein pantetheinephosphotransferase, EC 2.7.8.-, 2.7.8.7
   CoA + apo-ACP <-> ACP + Adenosine 3-5-bisphosphate  (cytosol_0)
   Genes: PP_1183
   Note: PROTEIN_ASSOCIATION:PP_1183

Genes: PP_5285, PP_5128, PP_0631, PP_5123, PP_0922, PP_1183, PP_0438, PP_4475, PP_2325, PP_1351, PP_2998, PP_4699, PP_4822

Subsystem: Pantothenate and CoA biosynthesis